AGORA2 Escherichia coli P0299917 7: Fatty acid synthesis
Organism: Escherichia coli P0299917 7
127 reactions and 10 genes.

1. 2-methylpropionyl-ACPmalonyl-[acyl-carrier-protein] C-acyltransferase (decarboxylating) (3OAS2M3), EC 2.3.1.41
   2-methylpropionyl-ACP,isobutyryl-ACP + H+ + Malonyl-[acyl-carrier protein] -> 4-methyl-3-oxo-pentanoyl-ACP + acyl carrier protein + CO2  (cytosol)
   Genes: ECP02999177_RS06570 and ECP02999177_RS06590

2. 4-methyl-3-oxo-pentanoyl-ACPNADP+ oxidoreductase (3OAR4M5), EC 1.1.1.100
   4-methyl-3-oxo-pentanoyl-ACP + H+ + NADPH <-> 4-methyl-3-hydroxy-pentanoyl-ACP + NADP+  (cytosol)
   Genes: ECP02999177_RS23395 or ECP02999177_RS06580

3. 3-methylbutanoyl-ACPmalonyl-[acyl-carrier-protein] C-acyltransferase (decarboxylating) (3OAS3M4), EC 2.3.1.41
   3-methylbutanoyl-ACP,isovaleryl-ACP + H+ + Malonyl-[acyl-carrier protein] -> 5-methyl-3-oxo-hexanoyl-ACP + acyl carrier protein + CO2  (cytosol)
   Genes: ECP02999177_RS06590 and ECP02999177_RS06570

4. 5-methyl-3-oxo-hexanoyl-ACPNADP+ oxidoreductase (3OAR5M6), EC 1.1.1.100
   5-methyl-3-oxo-hexanoyl-ACP + H+ + NADPH <-> 5-methyl-3-hydroxy-hexanoyl-ACP + NADP+  (cytosol)
   Genes: ECP02999177_RS23395 or ECP02999177_RS06580

5. 5-methyl-3-hydroxy-hexanoyl-ACP hydro-lyase (3HAD5M6), EC 4.2.1.59
   5-methyl-3-hydroxy-hexanoyl-ACP -> 5-methyl-trans-hex-2-enoyl-ACP + H2O  (cytosol)

6. 5-methyl-trans-hex-2-enoyl-ACPNAD+ oxidoreductase (A-specific) (EAR5M6x), EC 1.3.1.9
   5-methyl-trans-hex-2-enoyl-ACP + H+ + NADH -> 5-methyl-hexanoyl-ACP + NAD+  (cytosol)
   Genes: ECP02999177_RS07505

7. 5-methyl-hexanoyl-ACPmalonyl-[acyl-carrier-protein] C-acyltransferase (decarboxylating) (3OAS5M6), EC 2.3.1.41
   5-methyl-hexanoyl-ACP + H+ + Malonyl-[acyl-carrier protein] -> 7-methyl-3-oxo-octanoyl-ACP + acyl carrier protein + CO2  (cytosol)
   Genes: ECP02999177_RS06570 and ECP02999177_RS06590

8. 7-methyl-3-oxo-octanoyl-ACPNADP+ oxidoreductase (3OAR7M8), EC 1.1.1.100
   7-methyl-3-oxo-octanoyl-ACP + H+ + NADPH <-> 7-methyl-3-hydroxy-octanoyl-ACP + NADP+  (cytosol)
   Genes: ECP02999177_RS06580 or ECP02999177_RS23395

9. 7-methyl-3-hydroxy-octanoyl-ACP hydro-lyase (3HAD7M8), EC 4.2.1.59
   7-methyl-3-hydroxy-octanoyl-ACP -> 7-methyl-trans-oct-2-enoyl-ACP + H2O  (cytosol)

10. 7-methyl-trans-oct-2-enoyl-ACPNAD+ oxidoreductase (A-specific) (EAR7M8x), EC 1.3.1.9
   7-methyl-trans-oct-2-enoyl-ACP + H+ + NADH -> 7-methyl-octanoyl-ACP + NAD+  (cytosol)
   Genes: ECP02999177_RS07505

11. 7-methyl-octanoyl-ACPmalonyl-[acyl-carrier-protein] C-acyltransferase (decarboxylating) (3OAS7M8), EC 2.3.1.41
   7-methyl-octanoyl-ACP + H+ + Malonyl-[acyl-carrier protein] -> 9-methyl-3-oxo-decanoyl-ACP + acyl carrier protein + CO2  (cytosol)
   Genes: ECP02999177_RS06590 and ECP02999177_RS06570

12. 9-methyl-3-oxo-decanoyl-ACPNADP+ oxidoreductase (3OAR9M10), EC 1.1.1.100
   9-methyl-3-oxo-decanoyl-ACP + H+ + NADPH <-> 9-methyl-3-hydroxy-decanoyl-ACP + NADP+  (cytosol)
   Genes: ECP02999177_RS23395 or ECP02999177_RS06580

13. 9-methyl-3-hydroxy-decanoyl-ACP hydro-lyase (3HAD9M10), EC 4.2.1.59
   9-methyl-3-hydroxy-decanoyl-ACP -> 9-methyl-trans-dec-2-enoyl-ACP + H2O  (cytosol)

14. 9-methyl-trans-dec-2-enoyl-ACPNAD+ oxidoreductase (A-specific) (EAR9M10x), EC 1.3.1.9
   9-methyl-trans-dec-2-enoyl-ACP + H+ + NADH -> 9-methyl-decanoyl-ACP + NAD+  (cytosol)
   Genes: ECP02999177_RS07505

15. 9-methyl-decanoyl-ACPmalonyl-[acyl-carrier-protein] C-acyltransferase (decarboxylating) (3OAS9M10), EC 2.3.1.41
   9-methyl-decanoyl-ACP + H+ + Malonyl-[acyl-carrier protein] -> 11-methyl-3-oxo-dodecanoyl-ACP + acyl carrier protein + CO2  (cytosol)
   Genes: ECP02999177_RS06590 and ECP02999177_RS06570

16. 11-methyl-3-oxo-dodecanoyl-ACPNADP+ oxidoreductase (3OAR11M12), EC 1.1.1.100
   11-methyl-3-oxo-dodecanoyl-ACP + H+ + NADPH <-> 11-methyl-3-hydroxy-dodecanoyl-ACP + NADP+  (cytosol)
   Genes: ECP02999177_RS06580 or ECP02999177_RS23395

17. 11-methyl-3-hydroxy-dodecanoyl-ACP hydro-lyase (3HAD11M12), EC 4.2.1.59
   11-methyl-3-hydroxy-dodecanoyl-ACP -> 11-methyl-trans-dodec-2-enoyl-ACP + H2O  (cytosol)

18. 11-methyl-trans-dodec-2-enoyl-ACPNAD+ oxidoreductase (A-specific) (EAR11M12x), EC 1.3.1.9
   11-methyl-trans-dodec-2-enoyl-ACP + H+ + NADH -> 11-methyl-dodecanoyl-ACP + NAD+  (cytosol)
   Genes: ECP02999177_RS07505

19. 11-methyl-dodecanoyl-ACPmalonyl-[acyl-carrier-protein] C-acyltransferase (decarboxylating) (3OAS11M12), EC 2.3.1.41
   11-methyl-dodecanoyl-ACP + H+ + Malonyl-[acyl-carrier protein] -> 13-methyl-3-oxo-tetra-decanoyl-ACP + acyl carrier protein + CO2  (cytosol)
   Genes: ECP02999177_RS06570 and ECP02999177_RS06590

20. 13-methyl-3-oxo-tetra-decanoyl-ACPNADP+ oxidoreductase (3OAR13M14), EC 1.1.1.100
   13-methyl-3-oxo-tetra-decanoyl-ACP + H+ + NADPH <-> 13-methyl-3-hydroxy-tetra-decanoyl-ACP + NADP+  (cytosol)
   Genes: ECP02999177_RS06580 or ECP02999177_RS23395

21. 13-methyl-3-hydroxy-tetra-decanoyl-ACP hydro-lyase (3HAD13M14), EC 4.2.1.59
   13-methyl-3-hydroxy-tetra-decanoyl-ACP -> 13-methyl-trans-tetra-dec-2-enoyl-ACP + H2O  (cytosol)

22. 13-methyl-trans-tetra-dec-2-enoyl-ACPNAD+ oxidoreductase (A-specific) (EAR13M14x), EC 1.3.1.9
   13-methyl-trans-tetra-dec-2-enoyl-ACP + H+ + NADH -> 13-methyl-tetra-decanoyl-ACP + NAD+  (cytosol)
   Genes: ECP02999177_RS07505

23. 13-methyl-tetra-decanoyl-ACPmalonyl-[acyl-carrier-protein] C-acyltransferase (decarboxylating) (3OAS13M14), EC 2.3.1.41
   13-methyl-tetra-decanoyl-ACP + H+ + Malonyl-[acyl-carrier protein] -> 15-methyl-3-oxo-hexa-decanoyl-ACP + acyl carrier protein + CO2  (cytosol)
   Genes: ECP02999177_RS06590 and ECP02999177_RS06570

24. 15-methyl-3-oxo-hexa-decanoyl-ACPNADP+ oxidoreductase (3OAR15M16), EC 1.1.1.100
   15-methyl-3-oxo-hexa-decanoyl-ACP + H+ + NADPH <-> 15-methyl-3-hydroxy-hexa-decanoyl-ACP + NADP+  (cytosol)
   Genes: ECP02999177_RS23395 or ECP02999177_RS06580

25. 15-methyl-3-hydroxy-hexa-decanoyl-ACP hydro-lyase (3HAD15M16), EC 4.2.1.59
   15-methyl-3-hydroxy-hexa-decanoyl-ACP -> 15-methyl-trans-hexa-dec-2-enoyl-ACP + H2O  (cytosol)

26. 15-methyl-trans-hexa-dec-2-enoyl-ACPNAD+ oxidoreductase (A-specific) (EAR15M16x), EC 1.3.1.9
   15-methyl-trans-hexa-dec-2-enoyl-ACP + H+ + NADH -> 15-methyl-hexa-decanoyl-ACP + NAD+  (cytosol)
   Genes: ECP02999177_RS07505

27. 4-methyl-3-oxo-hexanoyl-ACPmalonyl-[acyl-carrier-protein] C-acyltransferase (decarboxylating) (3OAS4M3O6), EC 2.3.1.41
   2-methylbutanoyl-ACP,2-methylbutyryl-ACP + H+ + Malonyl-[acyl-carrier protein] -> 4-methyl-3-oxo-hexanoyl-ACP + acyl carrier protein + CO2  (cytosol)
   Genes: ECP02999177_RS06590 and ECP02999177_RS06570

28. 4-methyl-3-oxo-hexanoyl-ACPNADP+ oxidoreductase (3OAR4M6), EC 1.1.1.100
   4-methyl-3-oxo-hexanoyl-ACP + H+ + NADPH <-> 4-methyl-3-hydroxy-hexanoyl-ACP + NADP+  (cytosol)
   Genes: ECP02999177_RS23395 or ECP02999177_RS06580

29. 4-methyl-3-hydroxy-hexanoyl-ACP hydro-lyase (3HAD4M6), EC 4.2.1.59
   4-methyl-3-hydroxy-hexanoyl-ACP -> 4-methyl-trans-hex-2-enoyl-ACP + H2O  (cytosol)

30. 4-methyl-trans-hex-2-enoyl-ACPNAD+ oxidoreductase (A-specific) (EAR4M6x), EC 1.3.1.9
   4-methyl-trans-hex-2-enoyl-ACP + H+ + NADH -> 4-methyl-hexanoyl-ACP + NAD+  (cytosol)
   Genes: ECP02999177_RS07505

31. 4-methyl-hexanoyl-ACPmalonyl-[acyl-carrier-protein] C-acyltransferase (decarboxylating) (3OAS4M6), EC 2.3.1.41
   4-methyl-hexanoyl-ACP + H+ + Malonyl-[acyl-carrier protein] -> 6-methyl-3-oxo-octanoyl-ACP + acyl carrier protein + CO2  (cytosol)
   Genes: ECP02999177_RS06590 and ECP02999177_RS06570

32. 6-methyl-3-oxo-octanoyl-ACPNADP+ oxidoreductase (3OAR6M8), EC 1.1.1.100
   6-methyl-3-oxo-octanoyl-ACP + H+ + NADPH <-> 6-methyl-3-hydroxy-octanoyl-ACP + NADP+  (cytosol)
   Genes: ECP02999177_RS23395 or ECP02999177_RS06580

33. 6-methyl-3-hydroxy-octanoyl-ACP hydro-lyase (3HAD6M8), EC 4.2.1.59
   6-methyl-3-hydroxy-octanoyl-ACP -> 6-methyl-trans-oct-2-enoyl-ACP + H2O  (cytosol)

34. 6-methyl-trans-oct-2-enoyl-ACPNAD+ oxidoreductase (A-specific) (EAR6M8x), EC 1.3.1.9
   6-methyl-trans-oct-2-enoyl-ACP + H+ + NADH -> 6-methyl-octanoyl-ACP + NAD+  (cytosol)
   Genes: ECP02999177_RS07505

35. 6-methyl-octanoyl-ACPmalonyl-[acyl-carrier-protein] C-acyltransferase (decarboxylating) (3OAS6M8), EC 2.3.1.41
   6-methyl-octanoyl-ACP + H+ + Malonyl-[acyl-carrier protein] -> 8-methyl-3-oxo-decanoyl-ACP + acyl carrier protein + CO2  (cytosol)
   Genes: ECP02999177_RS06590 and ECP02999177_RS06570

36. 8-methyl-3-oxo-decanoyl-ACPNADP+ oxidoreductase (3OAR8M10), EC 1.1.1.100
   8-methyl-3-oxo-decanoyl-ACP + H+ + NADPH <-> 8-methyl-3-hydroxy-decanoyl-ACP + NADP+  (cytosol)
   Genes: ECP02999177_RS06580 or ECP02999177_RS23395

37. 8-methyl-3-hydroxy-decanoyl-ACP hydro-lyase (3HAD8M10), EC 4.2.1.59
   8-methyl-3-hydroxy-decanoyl-ACP -> 8-methyl-trans-dec-2-enoyl-ACP + H2O  (cytosol)

38. 8-methyl-trans-dec-2-enoyl-ACPNAD+ oxidoreductase (A-specific) (EAR8M10x), EC 1.3.1.9
   8-methyl-trans-dec-2-enoyl-ACP + H+ + NADH -> 8-methyl-decanoyl-ACP + NAD+  (cytosol)
   Genes: ECP02999177_RS07505

39. 8-methyl-decanoyl-ACPmalonyl-[acyl-carrier-protein] C-acyltransferase (decarboxylating) (3OAS8M10), EC 2.3.1.41
   8-methyl-decanoyl-ACP + H+ + Malonyl-[acyl-carrier protein] -> 10-methyl-3-oxo-dodecanoyl-ACP + acyl carrier protein + CO2  (cytosol)
   Genes: ECP02999177_RS06570 and ECP02999177_RS06590

40. 10-methyl-3-oxo-dodecanoyl-ACPNADP+ oxidoreductase (3OAR10M12), EC 1.1.1.100
   10-methyl-3-oxo-dodecanoyl-ACP + H+ + NADPH <-> 10-methyl-3-hydroxy-dodecanoyl-ACP + NADP+  (cytosol)
   Genes: ECP02999177_RS23395 or ECP02999177_RS06580

41. 10-methyl-3-hydroxy-dodecanoyl-ACP hydro-lyase (3HAD10M12), EC 4.2.1.59
   10-methyl-3-hydroxy-dodecanoyl-ACP -> 10-methyl-trans-dodec-2-enoyl-ACP + H2O  (cytosol)

42. 10-methyl-trans-dodec-2-enoyl-ACPNAD+ oxidoreductase (A-specific) (EAR10M12x), EC 1.3.1.9
   10-methyl-trans-dodec-2-enoyl-ACP + H+ + NADH -> 10-methyl-dodecanoyl-ACP + NAD+  (cytosol)
   Genes: ECP02999177_RS07505

43. 10-methyl-dodecanoyl-ACPmalonyl-[acyl-carrier-protein] C-acyltransferase (decarboxylating) (3OAS10M12), EC 2.3.1.41
   10-methyl-dodecanoyl-ACP + H+ + Malonyl-[acyl-carrier protein] -> 12-methyl-3-oxo-tetra-decanoyl-ACP + acyl carrier protein + CO2  (cytosol)
   Genes: ECP02999177_RS06590 and ECP02999177_RS06570

44. 12-methyl-3-oxo-tetra-decanoyl-ACPNADP+ oxidoreductase (3OAR12M14), EC 1.1.1.100
   12-methyl-3-oxo-tetra-decanoyl-ACP + H+ + NADPH <-> 12-methyl-3-hydroxy-tetra-decanoyl-ACP + NADP+  (cytosol)
   Genes: ECP02999177_RS06580 or ECP02999177_RS23395

45. 12-methyl-3-hydroxy-tetra-decanoyl-ACP hydro-lyase (3HAD12M14), EC 4.2.1.59
   12-methyl-3-hydroxy-tetra-decanoyl-ACP -> 12-methyl-trans-tetra-dec-2-enoyl-ACP + H2O  (cytosol)

46. 12-methyl-trans-tetra-dec-2-enoyl-ACPNAD+ oxidoreductase (A-specific) (EAR12M14x), EC 1.3.1.9
   12-methyl-trans-tetra-dec-2-enoyl-ACP + H+ + NADH -> 12-methyl-tetra-decanoyl-ACP + NAD+  (cytosol)
   Genes: ECP02999177_RS07505

47. 12-methyl-tetra-decanoyl-ACPmalonyl-[acyl-carrier-protein] C-acyltransferase (decarboxylating) (3OAS12M14), EC 2.3.1.41
   12-methyl-tetra-decanoyl-ACP + H+ + Malonyl-[acyl-carrier protein] -> 14-methyl-3-oxo-hexa-decanoyl-ACP + acyl carrier protein + CO2  (cytosol)
   Genes: ECP02999177_RS06590 and ECP02999177_RS06570

48. 14-methyl-3-oxo-hexa-decanoyl-ACPNADP+ oxidoreductase (3OAR14M16), EC 1.1.1.100
   14-methyl-3-oxo-hexa-decanoyl-ACP + H+ + NADPH <-> 14-methyl-3-hydroxy-hexa-decanoyl-ACP + NADP+  (cytosol)
   Genes: ECP02999177_RS06580 or ECP02999177_RS23395

49. 14-methyl-3-hydroxy-hexa-decanoyl-ACP hydro-lyase (3HAD14M16), EC 4.2.1.59
   14-methyl-3-hydroxy-hexa-decanoyl-ACP -> 14-methyl-trans-hexa-dec-2-enoyl-ACP + H2O  (cytosol)

50. 14-methyl-trans-hexa-dec-2-enoyl-ACPNAD+ oxidoreductase (A-specific) (EAR14M16x), EC 1.3.1.9
   14-methyl-trans-hexa-dec-2-enoyl-ACP + H+ + NADH -> 14-methyl-hexa-decanoyl-ACP + NAD+  (cytosol)
   Genes: ECP02999177_RS07505

51. 10-methyl-trans-undec-2-enoyl-ACPNAD+ oxidoreductase (A-specific) (EAR10M11x), EC 1.3.1.9
   10-methyl-trans-undec-2-enoyl-ACP + H+ + NADH -> 10-methyl-undecanoyl-ACP + NAD+  (cytosol)
   Genes: ECP02999177_RS07505

52. 10-methyl-undecanoyl-ACPmalonyl-[acyl-carrier-protein] C-acyltransferase (decarboxylating) (3OAS10M11), EC 2.3.1.41
   10-methyl-undecanoyl-ACP + H+ + Malonyl-[acyl-carrier protein] -> 12-methyl-3-oxo-tridecanoyl-ACP + acyl carrier protein + CO2  (cytosol)
   Genes: ECP02999177_RS06570 and ECP02999177_RS06590

53. 12-methyl-3-oxo-tridecanoyl-ACPNADP+ oxidoreductase (3OAR12M13), EC 1.1.1.100
   12-methyl-3-oxo-tridecanoyl-ACP + H+ + NADPH <-> 12-methyl-3-hydroxy-tridecanoyl-ACP + NADP+  (cytosol)
   Genes: ECP02999177_RS23395 or ECP02999177_RS06580

54. 12-methyl-trans-tridec-2-enoyl-ACPNAD+ oxidoreductase (A-specific) (EAR12M13x), EC 1.3.1.9
   12-methyl-trans-tridec-2-enoyl-ACP + H+ + NADH -> 12-methyl-tridecanoyl-ACP + NAD+  (cytosol)
   Genes: ECP02999177_RS07505

55. 12-methyl-tridecanoyl-ACPmalonyl-[acyl-carrier-protein] C-acyltransferase (decarboxylating) (3OAS12M13), EC 2.3.1.41
   12-methyl-tridecanoyl-ACP + H+ + Malonyl-[acyl-carrier protein] -> 14-methyl-3-oxo-pentadecanoyl-ACP + acyl carrier protein + CO2  (cytosol)
   Genes: ECP02999177_RS06590 and ECP02999177_RS06570

56. 14-methyl-3-oxo-pentadecanoyl-ACPNADP+ oxidoreductase (3OAR14M15), EC 1.1.1.100
   14-methyl-3-oxo-pentadecanoyl-ACP + H+ + NADPH <-> 14-methyl-3-hydroxy-pentadecanoyl-ACP + NADP+  (cytosol)
   Genes: ECP02999177_RS23395 or ECP02999177_RS06580

57. 14-methyl-trans-pentadec-2-enoyl-ACPNAD+ oxidoreductase (A-specific) (EAR14M15x), EC 1.3.1.9
   14-methyl-trans-pentadec-2-enoyl-ACP + H+ + NADH -> 14-methyl-pentadecanoyl-ACP + NAD+  (cytosol)
   Genes: ECP02999177_RS07505

58. 4-methyl-trans-pent-2-enoyl-ACPNAD+ oxidoreductase (A-specific) (EAR4M5x), EC 1.3.1.9
   4-methyl-trans-pent-2-enoyl-ACP + H+ + NADH -> 4-methyl-pentanoyl-ACP + NAD+  (cytosol)
   Genes: ECP02999177_RS07505

59. 4-methyl-pentanoyl-ACPmalonyl-[acyl-carrier-protein] C-acyltransferase (decarboxylating) (3OAS4M5), EC 2.3.1.41
   4-methyl-pentanoyl-ACP + H+ + Malonyl-[acyl-carrier protein] -> 6-methyl-3-oxo-heptanoyl-ACP + acyl carrier protein + CO2  (cytosol)
   Genes: ECP02999177_RS06570 and ECP02999177_RS06590

60. 6-methyl-3-oxo-heptanoyl-ACPNADP+ oxidoreductase (3OAR6M7), EC 1.1.1.100
   6-methyl-3-oxo-heptanoyl-ACP + H+ + NADPH <-> 6-methyl-3-hydroxy-heptanoyl-ACP + NADP+  (cytosol)
   Genes: ECP02999177_RS06580 or ECP02999177_RS23395

61. 6-methyl-trans-hept-2-enoyl-ACPNAD+ oxidoreductase (A-specific) (EAR6M7x), EC 1.3.1.9
   6-methyl-trans-hept-2-enoyl-ACP + H+ + NADH -> 6-methyl-heptanoyl-ACP + NAD+  (cytosol)
   Genes: ECP02999177_RS07505

62. 6-methyl-heptanoyl-ACPmalonyl-[acyl-carrier-protein] C-acyltransferase (decarboxylating) (3OAS6M7), EC 2.3.1.41
   6-methyl-heptanoyl-ACP + H+ + Malonyl-[acyl-carrier protein] -> 8-methyl-3-oxo-nonanoyl-ACP + acyl carrier protein + CO2  (cytosol)
   Genes: ECP02999177_RS06590 and ECP02999177_RS06570

63. 8-methyl-3-oxo-nonanoyl-ACPNADP+ oxidoreductase (3OAR8M9), EC 1.1.1.100
   8-methyl-3-oxo-nonanoyl-ACP + H+ + NADPH <-> 8-methyl-3-hydroxy-nonanoyl-ACP + NADP+  (cytosol)
   Genes: ECP02999177_RS06580 or ECP02999177_RS23395

64. 8-methyl-trans-non-2-enoyl-ACPNAD+ oxidoreductase (A-specific) (EAR8M9x), EC 1.3.1.9
   8-methyl-trans-non-2-enoyl-ACP + H+ + NADH -> 8-methyl-nonanoyl-ACP + NAD+  (cytosol)
   Genes: ECP02999177_RS07505

65. 8-methyl-nonanoyl-ACPmalonyl-[acyl-carrier-protein] C-acyltransferase (decarboxylating) (3OAS8M9), EC 2.3.1.41
   8-methyl-nonanoyl-ACP + H+ + Malonyl-[acyl-carrier protein] -> 10-methyl-3-oxo-undecanoyl-ACP + acyl carrier protein + CO2  (cytosol)
   Genes: ECP02999177_RS06570 and ECP02999177_RS06590

66. 10-methyl-3-oxo-undecanoyl-ACPNADP+ oxidoreductase (3OAR10M11), EC 1.1.1.100
   10-methyl-3-oxo-undecanoyl-ACP + H+ + NADPH <-> 10-methyl-3-hydroxy-undecanoyl-ACP + NADP+  (cytosol)
   Genes: ECP02999177_RS23395 or ECP02999177_RS06580

67. 3-hydroxyacyl-CoA dehydratase (3-hydroxyisobutyryl-CoA) (ECOAH12), EC 4.2.1.17
   2-Methylprop-2-enoyl-CoA + H2O -> (S)-3-Hydroxyisobutyryl-CoA  (cytosol)
   Genes: ECP02999177_RS21440 or ECP02999177_RS13300

68. 3-hydroxyacyl-CoA ((R)-3-hydroxybutanoyl-CoA) (ECOAH1R), EC 4.2.1.55
   (R)-3-hydroxybutanoyl-CoA(4-) <-> crotonoyl-CoA(4-) + H2O  (cytosol)
   Genes: ECP02999177_RS23385

69. 3-hydroxyacyl-CoA dehydratase (3-hydroxybutanoyl-CoA) (ECOAH1), EC 4.2.1.17
   (S)-3-hydroxybutanoyl-CoA(4-) <-> crotonoyl-CoA(4-) + H2O  (cytosol)
   Genes: ECP02999177_RS13300 or ECP02999177_RS21440

70. 2-Methylprop-2-enoyl-CoA (2-Methylbut-2-enoyl-CoA) (ECOAH9), EC 4.2.1.17
   2-methylcrotonoyl-CoA(4-) + H2O <-> (2S,3S)-3-hydroxy-2-methylbutanoyl-CoA(4-)  (cytosol)
   Genes: ECP02999177_RS13300 or ECP02999177_RS21440

71. 3-hydroxyacyl-CoA dehydrogenase (2-Methylacetoacetyl-CoA) (HACD9), EC 1.1.1.35
   (2S,3S)-3-hydroxy-2-methylbutanoyl-CoA(4-) + NAD+ <-> 2-methylacetoacetyl-CoA(4-) + H+ + NADH  (cytosol)
   Genes: (ECP02999177_RS13300 or ECP02999177_RS21440) and unknown gene

72. Fatty-Acid- Coenzyme A Ligase (Tetradecanoate) (FACOAL140i), EC 6.2.1.3
   ATP + CoA + tetradecanoate (n-C14:0) -> AMP + Diphosphate + Tetradecanoyl-CoA (n-C14:0CoA)  (cytosol)
   Genes: ECP02999177_RS10530

73. C160 Fatty Acid Activation (FACOAL160i), EC 6.2.1.3
   ATP + CoA + Hexadecanoate (n-C16:0) -> AMP + Palmitoyl-CoA (n-C16:0CoA) + Diphosphate  (cytosol)
   Genes: ECP02999177_RS10530

74. Fatty-Acid- Coenzyme A Ligase (Hexadecenoate) (FACOAL161)
   ATP + CoA + Hexadecenoate (n-C16:1) <-> AMP + Hexadecenoyl-CoA (n-C16:1CoA) + Diphosphate  (cytosol)
   Genes: ECP02999177_RS10530

75. C180 Fatty Acid Activation (FACOAL180i), EC 6.2.1.3
   ATP + CoA + octadecanoate (n-C18:0) -> AMP + Diphosphate + Stearoyl-CoA (n-C18:0CoA)  (cytosol)
   Genes: ECP02999177_RS10530

76. C181 Fatty Acid Activation (FACOAL181i), EC 6.2.1.3
   ATP + CoA + octadecenoate (n-C18:1) -> AMP + Octadecenoyl-CoA (n-C18:1CoA) + Diphosphate  (cytosol)
   Genes: ECP02999177_RS10530

77. fatty-acid--CoA ligase (ANTEISO15) (FACOALAI15), EC 6.2.1.3
   ATP + CoA + Fatty acid (Anteiso-C15:0) <-> fa4coa,Anteiso-C15:0 CoA Anteisopentadecanoyl-CoA + AMP + Diphosphate  (cytosol)
   Genes: ECP02999177_RS10530

78. fatty-acid--CoA ligase (ANTEISO17) (FACOALAI17), EC 6.2.1.3
   ATP + CoA + Fatty acid (Anteiso-C17:0) <-> fa12coa,Anteiso-C17:0 CoA Anteisoheptadecanoyl-CoA + AMP + Diphosphate  (cytosol)
   Genes: ECP02999177_RS10530

79. fatty-acid--CoA ligase (ISO14) (FACOALI14), EC 6.2.1.3
   ATP + CoA + Fatty acid (Iso-C14:0) <-> AMP + fa1coa,Iso-C14:0 CoA Isotetradecanoyl-CoA + Diphosphate  (cytosol)
   Genes: ECP02999177_RS10530

80. fatty-acid--CoA ligase (ISO15) (FACOALI15), EC 6.2.1.3
   ATP + CoA + Fatty acid (Iso-C15:0) <-> AMP + fa3coa,Iso-C15:0 CoA Isopentadecanoyl-CoA + Diphosphate  (cytosol)
   Genes: ECP02999177_RS10530

81. fatty-acid--CoA ligase (ISO16) (FACOALI16), EC 6.2.1.3
   ATP + CoA + Fatty acid (iso-C16:0) <-> AMP + fa6coa,Iso-C16:0 CoA Isohexadecanoyl-CoA + Diphosphate  (cytosol)
   Genes: ECP02999177_RS10530

82. fatty-acid--CoA ligase (ISO17) (FACOALI17), EC 6.2.1.3
   ATP + CoA + Fatty acid (Iso-C17:0) <-> AMP + fa11coa, Iso-C17:0 CoA Isoheptadecanoyl-CoA + Diphosphate  (cytosol)
   Genes: ECP02999177_RS10530

83. 3-hydroxyacyl-CoA dehydrogenase (acetoacetyl-CoA) (HACD1), EC 1.1.1.35
   Acetoacetyl-CoA + H+ + NADH <-> (S)-3-hydroxybutanoyl-CoA(4-) + NAD+  (cytosol)
   Genes: unknown gene and (ECP02999177_RS21440 or ECP02999177_RS13300)

84. 3-hydroxyacyl-CoA dehydrogenase (3-oxohexanoyl-CoA) (HACD2), EC 1.1.1.35
   3-Oxohexanoyl-CoA + H+ + NADH <-> (S)-3-Hydroxyhexanoyl-CoA + NAD+  (cytosol)
   Genes: unknown gene and (ECP02999177_RS21440 or ECP02999177_RS13300)

85. 3-hydroxyacyl-CoA dehydrogenase (3-oxooctanoyl-CoA) (HACD3), EC 1.1.1.35
   3-Oxooctanoyl-CoA + H+ + NADH <-> (S)-3-Hydroxyoctanoyl-CoA + NAD+  (cytosol)
   Genes: unknown gene and (ECP02999177_RS21440 or ECP02999177_RS13300)

86. 3-hydroxyacyl-CoA dehydratase (3-hydroxyoctanoyl-CoA) (ECOAH3), EC 4.2.1.17
   (S)-3-Hydroxyoctanoyl-CoA <-> H2O + trans-Oct-2-enoyl-CoA  (cytosol)
   Genes: ECP02999177_RS13300 or ECP02999177_RS21440

87. 3-hydroxyacyl-CoA dehydrogenase (3-oxodecanoyl-CoA) (HACD4), EC 1.1.1.35
   3-Oxodecanoyl-CoA + H+ + NADH <-> (S)-3-Hydroxydecanoyl-CoA + NAD+  (cytosol)
   Genes: unknown gene and (ECP02999177_RS13300 or ECP02999177_RS21440)

88. 3-hydroxyacyl-CoA dehydratase (3-hydroxydecanoyl-CoA) (ECOAH4), EC 4.2.1.17
   (S)-3-Hydroxydecanoyl-CoA <-> trans-Dec-2-enoyl-CoA + H2O  (cytosol)
   Genes: ECP02999177_RS13300 or ECP02999177_RS21440

89. 3-hydroxyacyl-CoA dehydrogenase (3-oxododecanoyl-CoA) (HACD5), EC 1.1.1.35
   3-Oxododecanoyl-CoA + H+ + NADH <-> (S)-3-Hydroxydodecanoyl-CoA + NAD+  (cytosol)
   Genes: (ECP02999177_RS13300 or ECP02999177_RS21440) and unknown gene

90. 3-hydroxyacyl-CoA dehydratase (3-hydroxydodecanoyl-CoA) (ECOAH5), EC 4.2.1.17
   (S)-3-Hydroxydodecanoyl-CoA <-> trans-Dodec-2-enoyl-CoA + H2O  (cytosol)
   Genes: ECP02999177_RS13300 or ECP02999177_RS21440

91. 3-hydroxyacyl-CoA dehydrogenase (3-oxotetradecanoyl-CoA) (HACD6), EC 1.1.1.35
   3-Oxotetradecanoyl-CoA + H+ + NADH <-> (S)-3-Hydroxytetradecanoyl-CoA + NAD+  (cytosol)
   Genes: unknown gene and (ECP02999177_RS21440 or ECP02999177_RS13300)

92. 3-hydroxyacyl-CoA dehydratase (3-hydroxytetradecanoyl-CoA) (ECOAH6), EC 4.2.1.17
   (S)-3-Hydroxytetradecanoyl-CoA <-> H2O + trans-Tetradec-2-enoyl-CoA  (cytosol)
   Genes: ECP02999177_RS21440 or ECP02999177_RS13300

93. 3-hydroxyacyl-CoA dehydrogenase (3-oxohexadecanoyl-CoA) (HACD7), EC 1.1.1.35
   3-oxopalmitoyl-CoA(4-) + H+ + NADH <-> (S)-3-Hydroxyhexadecanoyl-CoA + NAD+  (cytosol)
   Genes: (ECP02999177_RS21440 or ECP02999177_RS13300) and unknown gene

94. 3-hydroxyacyl-CoA dehydratase (3-hydroxyhexadecanoyl-CoA) (ECOAH7), EC 4.2.1.17
   (S)-3-Hydroxyhexadecanoyl-CoA <-> H2O + trans-Hexadec-2-enoyl-CoA  (cytosol)
   Genes: ECP02999177_RS13300 or ECP02999177_RS21440

95. 3-hydroxyadipyl-CoA dehydrogenase (NADH) (HADPCOADH3), EC 1.1.1.35
   (3S)-3-Hydroxyadipyl-CoA + NAD+ -> H+ + NADH + 3-Oxoadipyl-CoA  (cytosol)
   Genes: (ECP02999177_RS21440 or ECP02999177_RS13300) and unknown gene

96. beta-ketoacyl-ACP synthase (KAS14), EC 2.3.1.41
   Acetyl-ACP + H+ + Malonyl-[acyl-carrier protein] -> acyl carrier protein + Acetoacetyl-ACP + CO2  (cytosol)
   Genes: (ECP02999177_RS06570 and ECP02999177_RS06590) or ECP02999177_RS13215

97. 3-oxoacyl-[acyl-carrier-protein] reductase (n-C4:0) (3OAR40), EC 1.1.1.100
   Acetoacetyl-ACP + H+ + NADPH <-> (3R)-3-Hydroxyacyl-[acyl-carrier protein] + NADP+  (cytosol)
   Genes: ECP02999177_RS23395 or ECP02999177_RS06580

98. 3-hydroxyacyl-[acyl-carrier-protein] dehydratase (n-C4:0) (3HAD40), EC 4.2.1.59
   (3R)-3-Hydroxyacyl-[acyl-carrier protein] -> But-2-enoyl-[acyl-carrier protein] + H2O  (cytosol)

99. enoyl-[acyl-carrier-protein] reductase (NADH) (n-C4:0) (EAR40x), EC 1.3.1.9
   But-2-enoyl-[acyl-carrier protein] + H+ + NADH -> Butyryl-ACP (n-C4:0ACP) + NAD+  (cytosol)
   Genes: ECP02999177_RS07505

100. 3-oxoacyl-[acyl-carrier-protein] synthase (n-C6:0) (3OAS60), EC 2.3.1.41
   Butyryl-ACP (n-C4:0ACP) + H+ + Malonyl-[acyl-carrier protein] -> 3-Oxohexanoyl-[acyl-carrier protein] + acyl carrier protein + CO2  (cytosol)
   Genes: (ECP02999177_RS06590 and ECP02999177_RS06570) or ECP02999177_RS13215

101. 3-oxoacyl-[acyl-carrier-protein] reductase (n-C6:0) (3OAR60), EC 1.1.1.100
   3-Oxohexanoyl-[acyl-carrier protein] + H+ + NADPH <-> (R)-3-Hydroxyhexanoyl-[acyl-carrier protein] + NADP+  (cytosol)
   Genes: ECP02999177_RS06580 or ECP02999177_RS23395

102. 3-hydroxyacyl-[acyl-carrier-protein] dehydratase (n-C6:0) (3HAD60), EC 4.2.1.59
   (R)-3-Hydroxyhexanoyl-[acyl-carrier protein] -> H2O + trans-Hex-2-enoyl-[acyl-carrier protein]  (cytosol)

103. enoyl-[acyl-carrier-protein] reductase (NADH) (n-C6:0) (EAR60x), EC 1.3.1.9
   H+ + NADH + trans-Hex-2-enoyl-[acyl-carrier protein] -> Hexanoyl-ACP (n-C6:0ACP) + NAD+  (cytosol)
   Genes: ECP02999177_RS07505

104. 3-oxoacyl-[acyl-carrier-protein] synthase (n-C8:0) (3OAS80), EC 2.3.1.41
   H+ + Hexanoyl-ACP (n-C6:0ACP) + Malonyl-[acyl-carrier protein] -> 3-Oxooctanoyl-[acyl-carrier protein] + acyl carrier protein + CO2  (cytosol)
   Genes: (ECP02999177_RS06590 and ECP02999177_RS06570) or ECP02999177_RS13215

105. 3-oxoacyl-[acyl-carrier-protein] reductase (n-C8:0) (3OAR80), EC 1.1.1.100
   3-Oxooctanoyl-[acyl-carrier protein] + H+ + NADPH <-> (R)-3-Hydroxyoctanoyl-[acyl-carrier protein] + NADP+  (cytosol)
   Genes: ECP02999177_RS23395 or ECP02999177_RS06580

106. 3-hydroxyacyl-[acyl-carrier-protein] dehydratase (n-C8:0) (3HAD80), EC 4.2.1.59
   (R)-3-Hydroxyoctanoyl-[acyl-carrier protein] -> H2O + trans-Oct-2-enoyl-[acyl-carrier protein]  (cytosol)

107. enoyl-[acyl-carrier-protein] reductase (NADH) (n-C8:0) (EAR80x), EC 1.3.1.9
   H+ + NADH + trans-Oct-2-enoyl-[acyl-carrier protein] -> NAD+ + Octanoyl-ACP (n-C8:0ACP)  (cytosol)
   Genes: ECP02999177_RS07505

108. 3-oxoacyl-[acyl-carrier-protein] synthase (n-C10:0) (3OAS100), EC 2.3.1.41
   H+ + Malonyl-[acyl-carrier protein] + Octanoyl-ACP (n-C8:0ACP) -> 3-Oxodecanoyl-[acyl-carrier protein] + acyl carrier protein + CO2  (cytosol)
   Genes: (ECP02999177_RS06590 and ECP02999177_RS06570) or ECP02999177_RS13215

109. 3-oxoacyl-[acyl-carrier-protein] reductase (n-C10:0) (3OAR100), EC 1.1.1.100
   3-Oxodecanoyl-[acyl-carrier protein] + H+ + NADPH <-> (R)-3-Hydroxydecanoyl-[acyl-carrier protein] + NADP+  (cytosol)
   Genes: ECP02999177_RS06580 or ECP02999177_RS23395

110. 3-hydroxyacyl-[acyl-carrier-protein] dehydratase (n-C10:0) (3HAD100), EC 4.2.1.59
   (R)-3-Hydroxydecanoyl-[acyl-carrier protein] -> H2O + trans-Dec-2-enoyl-[acyl-carrier protein]  (cytosol)

111. enoyl-[acyl-carrier-protein] reductase (NADH) (n-C10:0) (EAR100x), EC 1.3.1.9
   H+ + NADH + trans-Dec-2-enoyl-[acyl-carrier protein] -> Decanoyl-ACP (n-C10:0ACP) + NAD+  (cytosol)
   Genes: ECP02999177_RS07505

112. 3-oxoacyl-[acyl-carrier-protein] synthase (n-C12:0) (3OAS120), EC 2.3.1.41
   Decanoyl-ACP (n-C10:0ACP) + H+ + Malonyl-[acyl-carrier protein] -> 3-Oxododecanoyl-[acyl-carrier protein] + acyl carrier protein + CO2  (cytosol)
   Genes: (ECP02999177_RS06570 and ECP02999177_RS06590) or ECP02999177_RS13215

113. 3-oxoacyl-[acyl-carrier-protein] reductase (n-C12:0) (3OAR120), EC 1.1.1.100
   3-Oxododecanoyl-[acyl-carrier protein] + H+ + NADPH <-> (R)-3-Hydroxydodecanoyl-[acyl-carrier protein] + NADP+  (cytosol)
   Genes: ECP02999177_RS23395 or ECP02999177_RS06580

114. 3-hydroxyacyl-[acyl-carrier-protein] dehydratase (n-C12:0) (3HAD120), EC 4.2.1.59
   (R)-3-Hydroxydodecanoyl-[acyl-carrier protein] -> H2O + trans-Dodec-2-enoyl-[acyl-carrier protein]  (cytosol)

115. enoyl-[acyl-carrier-protein] reductase (NADH) (n-C12:0) (EAR120x), EC 1.3.1.9
   H+ + NADH + trans-Dodec-2-enoyl-[acyl-carrier protein] -> Dodecanoyl-ACP (n-C12:0ACP) + NAD+  (cytosol)
   Genes: ECP02999177_RS07505

116. 3-oxoacyl-[acyl-carrier-protein] synthase (n-C14:0) (3OAS140), EC 2.3.1.41
   Dodecanoyl-ACP (n-C12:0ACP) + H+ + Malonyl-[acyl-carrier protein] -> 3-Oxotetradecanoyl-[acyl-carrier protein] + acyl carrier protein + CO2  (cytosol)
   Genes: (ECP02999177_RS06570 and ECP02999177_RS06590) or ECP02999177_RS13215

117. 3-oxoacyl-[acyl-carrier-protein] reductase (n-C14:0) (3OAR140), EC 1.1.1.100
   3-Oxotetradecanoyl-[acyl-carrier protein] + H+ + NADPH <-> (R)-3-Hydroxytetradecanoyl-[acyl-carrier protein] + NADP+  (cytosol)
   Genes: ECP02999177_RS06580 or ECP02999177_RS23395

118. 3-hydroxyacyl-[acyl-carrier-protein] dehydratase (n-C14:0) (3HAD140), EC 4.2.1.59
   (R)-3-Hydroxytetradecanoyl-[acyl-carrier protein] -> H2O + trans-Tetradec-2-enoyl-[acyl-carrier protein]  (cytosol)

119. enoyl-[acyl-carrier-protein] reductase (NADH) (n-C14:0) (EAR140x), EC 1.3.1.9
   H+ + NADH + trans-Tetradec-2-enoyl-[acyl-carrier protein] -> Myristoyl-ACP (n-C14:0ACP) + NAD+  (cytosol)
   Genes: ECP02999177_RS07505

120. 3-oxoacyl-[acyl-carrier-protein] synthase (n-C16:0) (3OAS160), EC 2.3.1.41
   H+ + Malonyl-[acyl-carrier protein] + Myristoyl-ACP (n-C14:0ACP) -> 3-Oxohexadecanoyl-[acyl-carrier protein] + acyl carrier protein + CO2  (cytosol)
   Genes: (ECP02999177_RS06590 and ECP02999177_RS06570) or ECP02999177_RS13215

121. 3-oxoacyl-[acyl-carrier-protein] reductase (n-C16:0) (3OAR160), EC 1.1.1.100
   3-Oxohexadecanoyl-[acyl-carrier protein] + H+ + NADPH <-> R-3-hydroxypalmitoyl-[acyl-carrier protein] + NADP+  (cytosol)
   Genes: ECP02999177_RS23395 or ECP02999177_RS06580

122. 3-hydroxyacyl-[acyl-carrier-protein] dehydratase (n-C16:0) (3HAD160), EC 4.2.1.59
   R-3-hydroxypalmitoyl-[acyl-carrier protein] -> H2O + trans-Hexadec-2-enoyl-[acyl-carrier protein]  (cytosol)

123. enoyl-[acyl-carrier-protein] reductase (NADH) (n-C16:0) (EAR160x), EC 1.3.1.9
   H+ + NADH + trans-Hexadec-2-enoyl-[acyl-carrier protein] -> NAD+ + Palmitoyl-ACP (n-C16:0ACP)  (cytosol)
   Genes: ECP02999177_RS07505

124. 3-oxoacyl-[acyl-carrier-protein] synthase (n-C18:0) (3OAS180), EC 2.3.1.41
   H+ + Malonyl-[acyl-carrier protein] + Palmitoyl-ACP (n-C16:0ACP) -> 3-Oxooctadecanoyl-[acyl-carrier protein] + acyl carrier protein + CO2  (cytosol)
   Genes: ECP02999177_RS06570 and ECP02999177_RS06590

125. 3-oxoacyl-[acyl-carrier-protein] reductase (n-C18:0) (3OAR180), EC 1.1.1.100
   3-Oxooctadecanoyl-[acyl-carrier protein] + H+ + NADPH <-> (R)-3-Hydroxyoctadecanoyl-[acyl-carrier protein] + NADP+  (cytosol)
   Genes: ECP02999177_RS23395 or ECP02999177_RS06580

126. 3-hydroxyacyl-[acyl-carrier-protein] dehydratase (n-C18:0) (3HAD180), EC 4.2.1.59
   (R)-3-Hydroxyoctadecanoyl-[acyl-carrier protein] -> H2O + trans-octadec-2-enoyl-[acyl-carrier protein]  (cytosol)

127. enoyl-[acyl-carrier-protein] reductase (NADH) (n-C18:0) (EAR180x), EC 1.3.1.9
   H+ + NADH + trans-octadec-2-enoyl-[acyl-carrier protein] -> NAD+ + Octadecanoyl-ACP (n-C18:0ACP)  (cytosol)
   Genes: ECP02999177_RS07505